One subsystem of 407148.6 (emmamglass/PATHGENN), a genome-scale metabolic model of Campylobacter jejuni subsp. jejuni 81116: 39 reactions and 10 genes.
The model file names no subsystems; reactions are grouped by the subsystem or pathway that their identifiers have in BiGG, VMH, KEGG or MetaCyc, so a group may be only a fragment of its pathway.
The model names genes by KEGG entries, such as cju:C8J_0410. These are probably homologs, not this organism's own genes.

1. (3R)-3-Hydroxypalmitoyl-[acyl-carrier-protein]:NADP+ oxidoreductase, EC 1.1.1.100, 2.3.1.85, 2.3.1.86
   R-3-hydroxypalmitoyl-acyl-carrierprotein- + NADP + 2 H+ ⇌ 3-oxohexadecanoyl-acp + NADPH  (cytosol)
   Genes: cju:C8J_0410 or pmx:PERMA_1399

2. 3-oxoacyl-[acyl-carrier-protein] synthase, EC 2.3.1.179, 2.3.1.180, 2.3.1.41
   Myristoyl-ACP + Malonyl-acyl-carrierprotein- ⇌ CO2 + 3-oxohexadecanoyl-acp + ACP  (cytosol)
   Genes: cju:C8J_0417

3. FabD, EC 2.3.1.39, 2.3.1.85, 2.3.1.86
   Malonyl-CoA + ACP + H+ ⇌ Malonyl-acyl-carrierprotein- + CoA  (cytosol)
   Genes: cju:C8J_0109

4. 3-oxo-hexanoyl-[acyl-carrier protein] synthase, EC 2.3.1.179, 2.3.1.180, 2.3.1.41
   Butyryl-ACP + Malonyl-acyl-carrierprotein- ⇌ CO2 + 3-Oxohexanoyl-[acp] + ACP  (cytosol)
   Genes: cju:C8J_0417

5. 3-Hydroxyhexanoyl-[Acyl-Carrier Protein] Reductase, EC 1.1.1.100, 2.3.1.85, 2.3.1.86
   D-3-Hydroxyhexanoyl-[acp] + NADP ⇌ 3-Oxohexanoyl-[acp] + NADPH  (cytosol)
   Genes: cju:C8J_0410 or pmx:PERMA_1399

6. 3-oxo-decanoyl-[acyl-carrier protein] synthase, EC 2.3.1.179, 2.3.1.180, 2.3.1.41
   Octanoyl-ACP + Malonyl-acyl-carrierprotein- ⇌ CO2 + 3-oxodecanoyl-acp + ACP  (cytosol)
   Genes: cju:C8J_0417

7. (3R)-3-Hydroxydecanoyl-[acyl-carrier-protein]:NADP+ oxidoreductase, EC 1.1.1.100, 2.3.1.85, 2.3.1.86
   (R)-3-Hydroxydecanoyl-[acyl-carrier protein] + NADP ⇌ 3-oxodecanoyl-acp + NADPH + H+  (cytosol)
   Genes: cju:C8J_0410 or pmx:PERMA_1399

8. Beta-Ketoacyl-Acp Synthetase, EC 2.3.1.179, 2.3.1.180, 2.3.1.41
   Dodecanoyl-ACP + Malonyl-acyl-carrierprotein- ⇌ CO2 + 3-oxotetradecanoyl-acp + ACP  (cytosol)
   Genes: cju:C8J_0417

9. 3-Oxo-Meristoyl-[Acyl-Carrier Protein] Reductase, EC 1.1.1.100, 2.3.1.85, 2.3.1.86
   HMA + NADP ⇌ 3-oxotetradecanoyl-acp + NADPH  (cytosol)
   Genes: cju:C8J_0410 or pmx:PERMA_1399

10. 3-oxo-octanoyl-[acyl-carrier protein] synthase, EC 2.3.1.179, 2.3.1.180, 2.3.1.41
   H+ + Hexanoyl-ACP + Malonyl-acyl-carrierprotein- ⇌ CO2 + 3-oxooctanoyl-acp + ACP  (cytosol)
   Genes: cju:C8J_0417

11. (3R)-3-Hydroxyoctanoyl-[acyl-carrier-protein]:NADP+ oxidoreductase, EC 1.1.1.100, 2.3.1.85, 2.3.1.86
   (R)-3-Hydroxyoctanoyl-[acyl-carrier protein] + NADP ⇌ 3-oxooctanoyl-acp + NADPH + H+  (cytosol)
   Genes: cju:C8J_0410 or pmx:PERMA_1399

12. Acetoacetyl-[Acyl-Carrier Protein] Synthase, EC 2.3.1.179, 2.3.1.180, 2.3.1.41
   Acetyl-ACP + Malonyl-acyl-carrierprotein- ⇌ CO2 + Acetoacetyl-ACP + ACP  (cytosol)
   Genes: cju:C8J_0417

13. (3R)-3-Hydroxybutanoyl-[acyl-carrier protein]:NADP+ oxidoreductase, EC 1.1.1.100, 2.3.1.85, 2.3.1.86
   (R)-3-Hydroxybutanoyl-[acyl-carrier protein] + NADP ⇌ Acetoacetyl-ACP + NADPH  (cytosol)
   Genes: cju:C8J_0410 or pmx:PERMA_1399

14. 3-oxo-dodecanoyl-[acyl-carrier protein] synthase, EC 2.3.1.179, 2.3.1.180, 2.3.1.41
   Decanoyl-ACP + Malonyl-acyl-carrierprotein- ⇌ CO2 + 3-oxododecanoyl-acp + ACP  (cytosol)
   Genes: cju:C8J_0417

15. 3-Oxo-Dodecanoyl-[Acyl-Carrier Protein] Reductase, EC 1.1.1.100, 2.3.1.85, 2.3.1.86
   D-3-Hydroxydodecanoyl-[acp] + NADP ⇌ 3-oxododecanoyl-acp + NADPH  (cytosol)
   Genes: cju:C8J_0410 or pmx:PERMA_1399

16. 3-Oxoacyl-[Acyl-Carrier-Protein] Synthase Homolog, EC 2.3.1.-, 2.3.1.179, 2.3.1.41
   H+ + hexadecanoyl-acp + Malonyl-acyl-carrierprotein- ⇌ 3-Oxostearoyl-[acp] + CO2 + ACP  (cytosol)
   Genes: cju:C8J_0417

17. Acetyl-Coa Acp Transacylase, EC 2.3.1.179, 2.3.1.180, 2.3.1.38
   Acetyl-CoA + ACP ⇌ CoA + Acetyl-ACP  (cytosol)

18. ACCOACr, EC 6.4.1.2
   ATP + Acetyl-CoA + H2CO3 → ADP + Phosphate + H+ + Malonyl-CoA  (cytosol)
   Genes: cjj:CJJ81176_1308 or cju:C8J_0418 or cju:C8J_0120 or cjj:CJJ81176_1307

19. C-acyltransferase(decarboxylating, oxoacyl- and enoyl-reducing), EC 1.3.1.9, 2.3.1.86
   Myristoyl-ACP + NAD ⇌ (2E)-Tetradecenoyl-[acp] + NADH + 2 H+  (cytosol)
   Genes: cju:C8J_1314

20. C-acyltransferase(decarboxylating, oxoacyl- and enoyl-reducing and, EC 1.3.1.10, 2.3.1.85
   NADP + Myristoyl-ACP ⇌ NADPH + 2 H+ + (2E)-Tetradecenoyl-[acp]  (cytosol)
   Genes: cju:C8J_1314

21. Fatty-Acid Synthase, EC 2.3.1.85, 2.3.1.86, 4.2.1.59
   HMA ⇌ H2O + (2E)-Tetradecenoyl-[acp]  (cytosol)
   Genes: cje:Cj0273

22. Fatty-Acid Synthase, EC 2.3.1.85, 2.3.1.86, 4.2.1.58
   (R)-3-Hydroxyoctanoyl-[acyl-carrier protein] ⇌ H2O + (2E)-Octenoyl-[acp]  (cytosol)
   Genes: cje:Cj0273

23. Enoyl-[Acyl-Carrier-Protein] Reductase (Nadph) (N-C8:0), EC 1.3.1.10, 1.3.1.39, 2.3.1.85
   (2E)-Octenoyl-[acp] + NADPH + H+ ⇌ Octanoyl-ACP + NADP  (cytosol)
   Genes: cju:C8J_1314

24. Trans Oct-2-Enoyl-[Acp] Reductase, EC 1.3.1.9, 2.3.1.86
   NAD + Octanoyl-ACP ⇌ NADH + H+ + (2E)-Octenoyl-[acp]  (cytosol)
   Genes: cju:C8J_1314

25. Fatty-Acid Synthase, EC 2.3.1.85, 2.3.1.86, 4.2.1.58
   D-3-Hydroxyhexanoyl-[acp] ⇌ H2O + (2E)-Hexenoyl-[acp]  (cytosol)
   Genes: cje:Cj0273

26. Enoyl-[Acyl-Carrier-Protein] Reductase (Nadph) (N-C6:0), EC 1.3.1.10, 1.3.1.39, 2.3.1.85
   (2E)-Hexenoyl-[acp] + NADPH + H+ ⇌ Hexanoyl-ACP + NADP  (cytosol)
   Genes: cju:C8J_1314

27. Trans Hex-2-Enoyl-[Acp]-Reductase, EC 1.3.1.9, 2.3.1.86
   NAD + Hexanoyl-ACP ⇌ NADH + H+ + (2E)-Hexenoyl-[acp]  (cytosol)
   Genes: cju:C8J_1314

28. Fatty-Acid Synthase, EC 2.3.1.85, 2.3.1.86, 4.2.1.58
   (R)-3-Hydroxydecanoyl-[acyl-carrier protein] ⇌ H2O + H+ + (2E)-Decenoyl-[acp]  (cytosol)
   Genes: cje:Cj0273

29. 2enoyl-acp reductase (c10:0), EC 1.3.1.9, 2.3.1.86
   Decanoyl-ACP + NAD ⇌ (2E)-Decenoyl-[acp] + NADH + 2 H+  (cytosol)
   Genes: cju:C8J_1314

30. Enoyl-[Acyl-Carrier-Protein] Reductase (Nadph) (N-C10:0), EC 1.3.1.10, 2.3.1.85
   NADPH + 2 H+ + (2E)-Decenoyl-[acp] ⇌ NADP + Decanoyl-ACP  (cytosol)
   Genes: cju:C8J_1314

31. Crotonoyl-[Acyl-Carrier-Protein] Hydratase, EC 4.2.1.58
   (R)-3-Hydroxybutanoyl-[acyl-carrier protein] ⇌ H2O + But-2-enoyl-[acyl-carrier protein]  (cytosol)
   Genes: cje:Cj0273

32. 2enoyl-acp reductase (c4:0), EC 1.3.1.9, 2.3.1.86
   Butyryl-ACP + NAD ⇌ But-2-enoyl-[acyl-carrier protein] + NADH + 2 H+  (cytosol)
   Genes: cju:C8J_1314

33. Enoyl-[Acyl-Carrier-Protein] Reductase (Nadph) (N-C4:0), EC 1.3.1.10
   NADPH + 2 H+ + But-2-enoyl-[acyl-carrier protein] ⇌ NADP + Butyryl-ACP  (cytosol)
   Genes: cju:C8J_1314

34. Fatty-Acid Synthase, EC 2.3.1.85, 2.3.1.86, 4.2.1.58
   D-3-Hydroxydodecanoyl-[acp] ⇌ H2O + (2E)-Dodecenoyl-[acp]  (cytosol)
   Genes: cje:Cj0273

35. Trans Dodec-2-Enoyl-[Acp] Reductase, EC 1.3.1.9, 2.3.1.86
   Dodecanoyl-ACP + NAD ⇌ (2E)-Dodecenoyl-[acp] + NADH + 2 H+  (cytosol)
   Genes: cju:C8J_1314

36. Enoyl-[Acyl-Carrier-Protein] Reductase (Nadph) (N-C12:0), EC 1.3.1.10, 1.3.1.39, 2.3.1.85
   NADPH + 2 H+ + (2E)-Dodecenoyl-[acp] ⇌ NADP + Dodecanoyl-ACP  (cytosol)
   Genes: cju:C8J_1314

37. Fatty-Acid Synthase, EC 2.3.1.85, 2.3.1.86, 4.2.1.61
   2 H+ + R-3-hydroxypalmitoyl-acyl-carrierprotein- ⇌ H2O + (2E)-Hexadecenoyl-[acp]  (cytosol)
   Genes: cje:Cj0273

38. Hexadecanoyl-[Acyl-Carrier Protein:Malonyl-Coa, EC 1.3.1.10, 2.3.1.85
   (2E)-Hexadecenoyl-[acp] + NADPH + H+ ⇌ hexadecanoyl-acp + NADP  (cytosol)
   Genes: cju:C8J_1314

39. 2enoyl-acp reductase (c16:0), EC 1.3.1.9, 2.3.1.86
   NAD + hexadecanoyl-acp ⇌ NADH + H+ + (2E)-Hexadecenoyl-[acp]  (cytosol)
   Genes: cju:C8J_1314

Subsystem: Fatty acid biosynthesis